SRR9275034.asm1 (Gibbons-Lab/2021_microbiome_course_data): PEP-dependent transporter
Organism: an organism or community that the file does not name
3 reactions and 2 genes.
The model file names no subsystems; reactions are grouped by the subsystem or pathway that their identifiers have in BiGG, VMH, KEGG or MetaCyc, so a group may be only a fragment of its pathway.

1. FUCpts
   L-fuculose [extracellular space] + Phosphoenolpyruvate [cytosol] => L-Fuculose 1-phosphate [cytosol] + Pyruvate [cytosol]

2. GLCADpts
   Alpha D-glucose [extracellular space] + Phosphoenolpyruvate [cytosol] => Alpha-D-glucose 6 phosphate [cytosol] + Pyruvate [cytosol]
   Genes: k141_35_215

3. D-sorbitol transport via PEP:Pyr PTS (SBTpts)
   Phosphoenolpyruvate [cytosol] + D-Sorbitol [extracellular space] => Pyruvate [cytosol] + D-Sorbitol 6-phosphate [cytosol]
   Genes: k141_35_16